Pathway: alpha-Linolenic acid metabolism - Escherichia coli O104:H4 2011C-3493 (EAEC)
KEGG pathway esl00592
Organism: Escherichia coli O104:H4 2011C-3493 (EAEC) (Prokaryotes > Bacteria > Enterobacteria > Escherichia)
Projected from a reference pathway through KEGG orthologs, so not all of it need apply to this organism.
Class: Metabolism > Lipid metabolism

## Reactions
* 3-Oxo-OPC8-CoA => OPC6-CoA. OPC6-CoA + Acetyl-CoA <=> CoA + 3-Oxo-OPC8-CoA (R07891, EC 2.3.1.16). Catalysed by acetyl-CoA acyltransferase: fadI (O3K_07785), fadA (O3K_24640).
* 3-Oxo-OPC6-CoA => OPC4-CoA. OPC4-CoA + Acetyl-CoA <=> CoA + 3-Oxo-OPC6-CoA (R07895, EC 2.3.1.16). Catalysed by acetyl-CoA acyltransferase: fadI, fadA.
* 3-Oxo-OPC4-CoA => (+)-7-Isojasmonic acid CoA. (+)-7-Isojasmonic acid CoA + Acetyl-CoA <=> CoA + 3-Oxo-OPC4-CoA (R07899, EC 2.3.1.16). Catalysed by acetyl-CoA acyltransferase: fadI, fadA.
* Phosphatidylcholine => (9Z,12Z,15Z)-Octadecatrienoic acid. Phosphatidylcholine + H2O <=> 1-Acyl-sn-glycero-3-phosphocholine + (9Z,12Z,15Z)-Octadecatrienoic acid (R07859, EC 3.1.1.4). Catalysed by phospholipase A1/A2: O3K_24750.
* Phosphatidylcholine => (9Z,12Z,15Z)-Octadecatrienoic acid. Phosphatidylcholine + H2O <=> 2-Acyl-sn-glycero-3-phosphocholine + (9Z,12Z,15Z)-Octadecatrienoic acid (R07860, EC 3.1.1.32). Catalysed by phospholipase A1/A2: O3K_24750.
